A KEGG organism pathway
Organism: Rhizorhabdus dicambivorans (Prokaryotes > Bacteria > Alphaproteobacteria > Rhizorhabdus) (part 7 of 9)
Derived from the reference map by orthology, which does not show that the pathway is active here.

Further reactions
  Phosphoenolpyruvate <=> Enolpyruvoyl-2-diphospho-5'-guanosine. Phosphoenolpyruvate + GTP <=> Enolpyruvoyl-2-diphospho-5'-guanosine + Diphosphate (R12646, EC 2.7.7.105). Catalysed by 2-phospho-L-lactate/phosphoenolpyruvate guanylyltransferase: cofC.
  Enolpyruvoyl-2-diphospho-5'-guanosine <=> Dehydro coenzyme F420-0. Enolpyruvoyl-2-diphospho-5'-guanosine + 7,8-Didemethyl-8-hydroxy-5-deazariboflavin <=> GMP + Dehydro coenzyme F420-0 (R12648, EC 2.7.8.28). Catalysed by LPPG:FO 2-phospho-L-lactate transferase: CMV14_13680.
  Oxaloacetate <=> L-Aspartate. L-Aspartate + H2O + Oxygen <=> Oxaloacetate + Ammonia + Hydrogen peroxide (R00357, EC 1.4.3.16). Catalysed by L-aspartate oxidase: CMV14_04845.
  Glyoxylate <=> Glycolate. Glycolate + NAD+ <=> Glyoxylate + NADH + H+ (R00717, EC 1.1.1.26). Catalysed by glyoxylate reductase: CMV14_10500.
  2-Oxoglutarate <=> Succinyl-CoA. 2-Oxoglutarate + CoA + NAD+ <=> Succinyl-CoA + CO2 + NADH + H+ (R08549, EC 1.2.1.105). Catalysed by 2-oxoglutarate dehydrogenase E1 component: sucA; dihydrolipoyl dehydrogenase: lpdA; 2-oxoglutarate dehydrogenase E2 component (dihydrolipoamide succinyltransferase): CMV14_08445.
  D-Glutamate <=> D-Glutamine. D-Glutamine + H2O <=> D-Glutamate + Ammonia (R01579, EC 3.5.1.2). Catalysed by glutaminase: CMV14_02030; phosphoribosylformylglycinamidine synthase subunit PurQ / glutaminase: CMV14_13615.
  L-Glutamine <=> D-Glutamine (R00579, EC 5.1.1.10). Catalysed by amino-acid racemase: CMV14_15585.
  (3S)-Citramalyl-CoA <=> (S)-2-Methylmalate. Succinyl-CoA + (S)-2-Methylmalate <=> Succinate + (3S)-Citramalyl-CoA (R03154, EC 2.8.3.22). Catalysed by itaconate CoA-transferase: CMV14_18660.
  5'-Methylthioadenosine <=> 5'-S-Methyl-5'-thioinosine. 5'-Methylthioadenosine + H2O <=> 5'-S-Methyl-5'-thioinosine + Ammonia (R09660, EC 3.5.4.31). Catalysed by 5-methylthioadenosine/S-adenosylhomocysteine deaminase: CMV14_19365.
  Succinate semialdehyde <=> 2,4-Dihydroxyhept-2-enedioate. Succinate semialdehyde + Pyruvate <=> 2,4-Dihydroxyhept-2-enedioate (R01647, EC 4.1.2.52). Catalysed by 4-hydroxy-2-oxoheptanedioate aldolase: CMV14_14720, hpaI (CMV14_16080), CMV14_16655.
  2-Hydroxy-2,4-pentadienoate <=> 2-Hydroxy-6-oxonona-2,4-diene-1,9-dioate. 2-Hydroxy-2,4-pentadienoate + Succinate <=> 2-Hydroxy-6-oxonona-2,4-diene-1,9-dioate + H2O (R02603, EC 3.7.1.14). Catalysed by 2-hydroxy-6-oxonona-2,4-dienedioate hydrolase: CMV14_09410.
  2-Methylpropanoyl-CoA <=> 2-Methylprop-2-enoyl-CoA. 2-Methylpropanoyl-CoA + Acceptor <=> 2-Methylprop-2-enoyl-CoA + Reduced acceptor (R02661, EC 1.3.8.7). Catalysed by acyl-CoA dehydrogenase: CMV14_03880, CMV14_04045, CMV14_04075, CMV14_09680, CMV14_10080, CMV14_10105, CMV14_10200, CMV14_18925, CMV14_19035, CMV14_19945, CMV14_19960, CMV14_20275, CMV14_20770, CMV14_20800.
  2-Methylprop-2-enoyl-CoA <=> (S)-3-Hydroxyisobutyryl-CoA. 2-Methylprop-2-enoyl-CoA + H2O <=> (S)-3-Hydroxyisobutyryl-CoA (R04224, EC 4.2.1.17). Catalysed by enoyl-CoA hydratase: CMV14_14270, CMV14_19555.
  (S)-3-Hydroxyisobutyrate <=> (S)-Methylmalonate semialdehyde. (S)-3-Hydroxyisobutyrate + NAD+ <=> (S)-Methylmalonate semialdehyde + NADH + H+ (R05066, EC 1.1.1.31). Catalysed by 3-hydroxyisobutyrate dehydrogenase: mmsB (CMV14_14265).
  (S)-Methylmalonate semialdehyde <=> Propanoyl-CoA. (S)-Methylmalonate semialdehyde + CoA + NAD+ <=> Propanoyl-CoA + CO2 + NADH + H+ (R00935, EC 1.2.1.27). Catalysed by malonate-semialdehyde dehydrogenase (acetylating) / methylmalonate-semialdehyde dehydrogenase: mmsA.
  (S)-Methylmalonate semialdehyde <=> Methylmalonate. (S)-Methylmalonate semialdehyde + NAD+ + H2O <=> Methylmalonate + NADH + H+ (R03869, EC 1.2.1.3). Catalysed by aldehyde dehydrogenase (NAD+): CMV14_05915, CMV14_08190, CMV14_09730, CMV14_09895, CMV14_09970, CMV14_16900, CMV14_20795.
  (S)-Methylmalonate semialdehyde <=> L-3-Aminoisobutanoate. L-Alanine + (S)-Methylmalonate semialdehyde <=> Pyruvate + L-3-Aminoisobutanoate (R04187, EC 2.6.1.18). Catalysed by beta-alanine--pyruvate transaminase: CMV14_19080, CMV14_19350.
  2-Methylpropanoyl-CoA <=> [Dihydrolipoyllysine-residue (2-methylpropanoyl)transferase] S-(2-methylpropanoyl)dihydrolipoyllysine. 2-Methylpropanoyl-CoA + Enzyme N6-(dihydrolipoyl)lysine <=> CoA + [Dihydrolipoyllysine-residue (2-methylpropanoyl)transferase] S-(2-methylpropanoyl)dihydrolipoyllysine (R02662, EC 2.3.1.168). Catalysed by 2-oxoisovalerate dehydrogenase E2 component (dihydrolipoyl transacylase): CMV14_04280.
  (9Z,12Z,15Z)-Octadecatrienoic acid <=> Phosphatidylcholine. Phosphatidylcholine + H2O <=> 1-Acyl-sn-glycero-3-phosphocholine + (9Z,12Z,15Z)-Octadecatrienoic acid (R07859, EC 3.1.1.4). Catalysed by phospholipase A1/A2: CMV14_18245.
  (9Z,12Z,15Z)-Octadecatrienoic acid <=> Phosphatidylcholine. Phosphatidylcholine + H2O <=> 2-Acyl-sn-glycero-3-phosphocholine + (9Z,12Z,15Z)-Octadecatrienoic acid (R07860, EC 3.1.1.32). Catalysed by phospholipase A1/A2: CMV14_18245.
  D-Phenylalanine <=> Phenylpyruvate. D-Phenylalanine + H2O + Quinone <=> Phenylpyruvate + Ammonia + Hydroquinone (R01374, EC 1.4.5.1). Catalysed by D-amino-acid dehydrogenase: CMV14_16375.
  Phenylpyruvate <=> 2-Hydroxyphenylacetate. Phenylpyruvate + Oxygen <=> 2-Hydroxyphenylacetate + CO2 (R01372, EC 1.13.11.27). Catalysed by 4-hydroxyphenylpyruvate dioxygenase: hppD.
  2-Phenylacetamide <=> Phenylacetic acid. 2-Phenylacetamide + H2O <=> Phenylacetic acid + Ammonia (R02540, EC 3.5.1.4). Catalysed by amidase: CMV14_03650.
  Phenylacetic acid <=> Phenylacetaldehyde. Phenylacetaldehyde + NAD+ + H2O <=> Phenylacetic acid + NADH + H+ (R02536, EC 1.2.1.39). Catalysed by phenylacetaldehyde dehydrogenase: CMV14_18560.
  2,5-Dihydroxybenzoate <=> Maleylpyruvate. 2,5-Dihydroxybenzoate + Oxygen <=> Maleylpyruvate (R02656, EC 1.13.11.4). Catalysed by gentisate 1,2-dioxygenase: CMV14_13130, gtdA (CMV14_18315).
  3-Fumarylpyruvate <=> Fumarate + Pyruvate. 3-Fumarylpyruvate + H2O <=> Fumarate + Pyruvate (R01085, EC 3.7.1.20). Catalysed by fumarylpyruvate hydrolase: CMV14_12565, CMV14_13110, CMV14_18320.
  L-Phenylalanine <=> 2-Phenylacetamide. L-Phenylalanine + Oxygen <=> 2-Phenylacetamide + CO2 (R00698, EC 1.11.1.21). Catalysed by catalase-peroxidase: katG (CMV14_10895).
  L-Phenylalanine <=> L-Tyrosine. Tetrahydrobiopterin + L-Phenylalanine + Oxygen <=> Dihydrobiopterin + L-Tyrosine + H2O (R01795, EC 1.14.16.1). Catalysed by phenylalanine-4-hydroxylase: CMV14_15210.
  4-Hydroxyphenylacetaldehyde <=> 4-Hydroxyphenylacetate. 4-Hydroxyphenylacetaldehyde + NAD+ + H2O <=> 4-Hydroxyphenylacetate + NADH + H+ (R02695, EC 1.2.1.39). Catalysed by phenylacetaldehyde dehydrogenase: CMV14_18560.
  4-Hydroxyphenylacetate <=> 3,4-Dihydroxyphenylacetate. 4-Hydroxyphenylacetate + Oxygen + NADH + H+ <=> 3,4-Dihydroxyphenylacetate + NAD+ + H2O (R02698, EC 1.14.14.9). Catalysed by 4-hydroxyphenylacetate 3-monooxygenase: CMV14_14760.
  4-Coumaryl alcohol <=> p-Hydroxyphenyl lignin (R04007, EC 1.11.1.21). Catalysed by catalase-peroxidase: katG.
  Coniferyl alcohol <=> Guaiacyl lignin (R02596, EC 1.11.1.21). Catalysed by catalase-peroxidase: katG.
  Sinapyl alcohol <=> Syringyl lignin (R03919, EC 1.11.1.21). Catalysed by catalase-peroxidase: katG.
  Itaconate <=> Itaconyl-CoA. ATP + Itaconate + CoA <=> ADP + Orthophosphate + Itaconyl-CoA (R02404, EC 6.2.1.5). Catalysed by succinyl-CoA synthetase alpha subunit: CMV14_08435; succinyl-CoA synthetase beta subunit: CMV14_00575.
  Itaconate <=> Itaconyl-CoA. Succinyl-CoA + Itaconate <=> Succinate + Itaconyl-CoA (R02407, EC 2.8.3.-). Catalysed by itaconate CoA-transferase: CMV14_18660.
  D-Fructose 6-phosphate <=> D-Fructose 1,6-bisphosphate. Diphosphate + D-Fructose 6-phosphate <=> Orthophosphate + D-Fructose 1,6-bisphosphate (R00764, EC 2.7.1.90). Catalysed by ATP-dependent phosphofructokinase / diphosphate-dependent phosphofructokinase: CMV14_00835.
  GTP <=> GMP. GTP + H2O <=> GMP + Diphosphate (R00426, EC 3.6.1.9). Catalysed by nucleoside triphosphate diphosphatase: CMV14_13910.
  GTP <=> Guanosine 3'-diphosphate 5'-triphosphate. ATP + GTP <=> AMP + Guanosine 3'-diphosphate 5'-triphosphate (R00429, EC 2.7.6.5). Catalysed by GTP diphosphokinase / guanosine-3',5'-bis(diphosphate) 3'-diphosphatase: CMV14_04670.
  Guanosine 3'-diphosphate 5'-triphosphate <=> Guanosine 3',5'-bis(diphosphate). Guanosine 3'-diphosphate 5'-triphosphate + H2O <=> Guanosine 3',5'-bis(diphosphate) + Orthophosphate (R03409, EC 3.6.1.11, 3.6.1.40). Catalysed by exopolyphosphatase / guanosine-5'-triphosphate,3'-diphosphate pyrophosphatase: CMV14_11215, CMV14_16920.
  Guanosine 3',5'-bis(diphosphate) <=> GDP. Guanosine 3',5'-bis(diphosphate) + H2O <=> GDP + Diphosphate (R00336, EC 3.1.7.2). Catalysed by GTP diphosphokinase / guanosine-3',5'-bis(diphosphate) 3'-diphosphatase: CMV14_04670.
  GDP <=> GTP. GTP + Pyruvate <=> GDP + Phosphoenolpyruvate (R00430, EC 2.7.1.40). Catalysed by pyruvate kinase: pyk.
  GTP <=> 3',5'-Cyclic GMP. GTP <=> 3',5'-Cyclic GMP + Diphosphate (R00434, EC 4.6.1.1). Catalysed by adenylate cyclase: CMV14_08850, CMV14_14035, CMV14_20250.
  Xanthosine 5'-phosphate <=> Xanthosine. Xanthosine 5'-phosphate + H2O <=> Xanthosine + Orthophosphate (R02719, EC 3.1.3.5). Catalysed by 5'/3'-nucleotidase: CMV14_14205.
  dGTP <=> dGMP. dGTP + H2O <=> dGMP + Diphosphate (R01855, EC 3.6.1.-). Catalysed by XTP/dITP diphosphohydrolase: rdgB (CMV14_12155).
  dGTP <=> Deoxyguanosine. dGTP + H2O <=> Deoxyguanosine + Triphosphate (R01856, EC 3.1.5.1). Catalysed by dGTPase: CMV14_21245.
  Deoxyguanosine <=> dGMP. dGMP + H2O <=> Deoxyguanosine + Orthophosphate (R01968, EC 3.1.3.5). Catalysed by 5'/3'-nucleotidase: CMV14_14205.
  Dihydrofolate <=> Folate. Dihydrofolate + NAD+ <=> Folate + NADH + H+ (R02235, EC 1.5.1.3). Catalysed by dihydrofolate reductase: CMV14_23120.
  Folate <=> Tetrahydrofolate. Tetrahydrofolate + 2 NAD+ <=> Folate + 2 NADH + 2 H+ (R00937, EC 1.5.1.3). Catalysed by dihydrofolate reductase: CMV14_23120.
  Tetrahydrofolate <=> 10-Formyltetrahydrofolate. 10-Formyltetrahydrofolate + H2O <=> Formate + Tetrahydrofolate (R00944, EC 3.5.1.10). Catalysed by formyltetrahydrofolate deformylase: purU (CMV14_00765), purU (CMV14_03810), purU (CMV14_07275), purU (CMV14_09645), purU (CMV14_12640), purU (CMV14_16130).
  Folinic acid <=> 5,10-Methenyltetrahydrofolate. ATP + Folinic acid + H+ <=> ADP + Orthophosphate + 5,10-Methenyltetrahydrofolate (R02301, EC 6.3.3.2). Catalysed by 5-formyltetrahydrofolate cyclo-ligase: CMV14_02765.
  Tetrahydrofolate <=> 10-Formyltetrahydrofolate. L-Methionyl-tRNA + 10-Formyltetrahydrofolate <=> Tetrahydrofolate + N-Formylmethionyl-tRNA (R03940, EC 2.1.2.9). Catalysed by methionyl-tRNA formyltransferase: CMV14_06415.
  Tetrahydrofolate <=> 5,10-Methenyltetrahydrofolate. 5'-Phosphoribosylglycinamide + 5,10-Methenyltetrahydrofolate + H2O <=> 5'-Phosphoribosyl-N-formylglycinamide + Tetrahydrofolate (R04326, EC 2.1.2.2). Catalysed by phosphoribosylglycinamide formyltransferase 1: CMV14_11185.
  Folate <=> Tetrahydrofolate. Tetrahydrofolate + 2 NADP+ <=> Folate + 2 NADPH + 2 H+ (R00940, EC 1.5.1.3). Catalysed by dihydrofolate reductase: CMV14_23120.
  Dihydrofolate <=> Folate. Dihydrofolate + NADP+ <=> Folate + NADPH + H+ (R02236, EC 1.5.1.3). Catalysed by dihydrofolate reductase: CMV14_23120.
  L-Methionine <=> Methanethiol. O-Acetyl-L-homoserine + Methanethiol <=> L-Methionine + Acetate (R00651, EC 2.5.1.49). Catalysed by O-acetylhomoserine (thiol)-lyase: CMV14_00735.
  Thiosulfate <=> Sulfite. Thiosulfate + Cyanide ion <=> Sulfite + Thiocyanate (R01931, EC 2.8.1.1). Catalysed by thiosulfate/3-mercaptopyruvate sulfurtransferase: CMV14_22105.
  AMP <=> Adenine. AMP + H2O <=> Adenine + D-Ribose 5-phosphate (R00182, EC 3.2.2.4). Catalysed by AMP nucleosidase: CMV14_02445.
  Adenosine <=> Adenine. Adenosine + Orthophosphate <=> Adenine + alpha-D-Ribose 1-phosphate (R01561, EC 2.4.2.1). Catalysed by purine-nucleoside/S-methyl-5'-thioadenosine phosphorylase / adenosine deaminase: CMV14_17215.
  ATP <=> AMP. ATP + H2O <=> AMP + Diphosphate (R00087, EC 3.6.1.9). Catalysed by nucleoside triphosphate diphosphatase: CMV14_13910.
  ATP <=> 3',5'-Cyclic AMP. ATP <=> 3',5'-Cyclic AMP + Diphosphate (R00089, EC 4.6.1.1). Catalysed by adenylate cyclase: CMV14_08850, CMV14_14035, CMV14_20250.
  3',5'-Cyclic AMP <=> AMP. 3',5'-Cyclic AMP + H2O <=> AMP (R00191, EC 3.1.4.53). Catalysed by 3',5'-cyclic-AMP phosphodiesterase: CMV14_12045.
  dATP <=> dADP. dATP + Pyruvate <=> dADP + Phosphoenolpyruvate (R01138, EC 2.7.1.40). Catalysed by pyruvate kinase: pyk.
  dADP <=> dAMP. ATP + dAMP <=> ADP + dADP (R01547, EC 2.7.4.3). Catalysed by adenylate kinase: CMV14_08080.
  dAMP <=> Deoxyadenosine. dAMP + H2O <=> Deoxyadenosine + Orthophosphate (R02088, EC 3.1.3.5). Catalysed by 5'/3'-nucleotidase: CMV14_14205.
  Dimethyl sulfide <=> Dimethyl sulfoxide. Dimethyl sulfide + Menaquinone + H2O <=> Dimethyl sulfoxide + Menaquinol (R09501, EC 1.8.5.3). Catalysed by anaerobic dimethyl sulfoxide reductase subunit A: CMV14_19495.
  L-Methionine <=> Methanethiol. L-Methionine + H2O <=> Methanethiol + Ammonia + 2-Oxobutanoate (R00654, EC 4.4.1.11). Catalysed by methionine-gamma-lyase: CMV14_17460.
  L-Methionine <=> L-Methionine S-oxide. L-Methionine + Thioredoxin disulfide + H2O <=> L-Methionine S-oxide + Thioredoxin (R02025, EC 1.8.4.14). Catalysed by L-methionine (R)-S-oxide reductase: CMV14_07895.
  Cob(I)yrinate a,c diamide <=> Adenosyl cobyrinate a,c diamide. Cob(I)yrinate a,c diamide + ATP <=> Adenosyl cobyrinate a,c diamide + Triphosphate (R05220, EC 2.5.1.17). Catalysed by cob(I)alamin adenosyltransferase: CMV14_02785.
  Hypoxanthine <=> Adenine. Adenine + H2O <=> Hypoxanthine + Ammonia (R01244, EC 3.5.4.2). Catalysed by adenine deaminase: CMV14_00220.
  Dimethylallyl diphosphate <=> tRNA containing 6-isopentenyladenosine. Dimethylallyl diphosphate + tRNA adenine <=> Diphosphate + tRNA containing 6-isopentenyladenosine (R01122, EC 2.5.1.75). Catalysed by tRNA dimethylallyltransferase: CMV14_11920.
  3-Methyl-2-oxobutanoic acid <=> L-Valine. L-Valine + H2O + NAD+ <=> 3-Methyl-2-oxobutanoic acid + Ammonia + NADH + H+ (R01434, EC 1.4.1.9). Catalysed by leucine dehydrogenase: CMV14_20960.
  3-Methyl-2-oxobutanoic acid <=> [Dihydrolipoyllysine-residue (2-methylpropanoyl)transferase] S-(2-methylpropanoyl)dihydrolipoyllysine. 3-Methyl-2-oxobutanoic acid + Enzyme N6-(lipoyl)lysine <=> [Dihydrolipoyllysine-residue (2-methylpropanoyl)transferase] S-(2-methylpropanoyl)dihydrolipoyllysine + CO2 (R01701, EC 1.2.4.4). Catalysed by 2-oxoisovalerate dehydrogenase E1 component subunit alpha: CMV14_04270; 2-oxoisovalerate dehydrogenase E1 component subunit beta: CMV14_04275; 2-oxoisovalerate dehydrogenase E1 component: CMV14_10075, CMV14_16810.
  2-Oxobutanoate <=> 2-(alpha-Hydroxypropyl)thiamine diphosphate. 2-Oxobutanoate + Thiamin diphosphate <=> 2-(alpha-Hydroxypropyl)thiamine diphosphate + CO2 (R10996, EC 1.2.4.4). Catalysed by 2-oxoisovalerate dehydrogenase E1 component subunit alpha: CMV14_04270; 2-oxoisovalerate dehydrogenase E1 component subunit beta: CMV14_04275; 2-oxoisovalerate dehydrogenase E1 component: CMV14_10075, CMV14_16810.
  2-(alpha-Hydroxypropyl)thiamine diphosphate <=> Enzyme N6-(S-propyldihydrolipoyl)lysine. 2-(alpha-Hydroxypropyl)thiamine diphosphate + Enzyme N6-(lipoyl)lysine <=> Enzyme N6-(S-propyldihydrolipoyl)lysine + Thiamin diphosphate (R10997, EC 1.2.4.4). Catalysed by 2-oxoisovalerate dehydrogenase E1 component subunit alpha: CMV14_04270; 2-oxoisovalerate dehydrogenase E1 component subunit beta: CMV14_04275; 2-oxoisovalerate dehydrogenase E1 component: CMV14_10075, CMV14_16810.
  (S)-3-Methyl-2-oxopentanoic acid <=> L-Isoleucine. L-Isoleucine + NAD+ + H2O <=> (S)-3-Methyl-2-oxopentanoic acid + Ammonia + NADH + H+ (R02196, EC 1.4.1.9). Catalysed by leucine dehydrogenase: CMV14_20960.
  (S)-3-Methyl-2-oxopentanoic acid <=> [Dihydrolipoyllysine-residue (2-methylpropanoyl)transferase] S-(2-methylbutanoyl)dihydrolipoyllysine. (S)-3-Methyl-2-oxopentanoic acid + Enzyme N6-(lipoyl)lysine <=> [Dihydrolipoyllysine-residue (2-methylpropanoyl)transferase] S-(2-methylbutanoyl)dihydrolipoyllysine + CO2 (R04225, EC 1.2.4.4). Catalysed by 2-oxoisovalerate dehydrogenase E1 component subunit alpha: CMV14_04270; 2-oxoisovalerate dehydrogenase E1 component subunit beta: CMV14_04275; 2-oxoisovalerate dehydrogenase E1 component: CMV14_10075, CMV14_16810.
  (S)-2-Methylbutanoyl-CoA <=> [Dihydrolipoyllysine-residue (2-methylpropanoyl)transferase] S-(2-methylbutanoyl)dihydrolipoyllysine. (S)-2-Methylbutanoyl-CoA + Enzyme N6-(dihydrolipoyl)lysine <=> CoA + [Dihydrolipoyllysine-residue (2-methylpropanoyl)transferase] S-(2-methylbutanoyl)dihydrolipoyllysine (R03174, EC 2.3.1.168). Catalysed by 2-oxoisovalerate dehydrogenase E2 component (dihydrolipoyl transacylase): CMV14_04280.
  D-Fructose <=> D-Fructose 6-phosphate. ATP + D-Fructose <=> ADP + D-Fructose 6-phosphate (R00760, EC 2.7.1.4). Catalysed by fructokinase: CMV14_09080.
  D-Fructose 1-phosphate <=> Glycerone phosphate. D-Fructose 1-phosphate <=> Glycerone phosphate + D-Glyceraldehyde (R02568, EC 4.1.2.13). Catalysed by fructose-bisphosphate aldolase, class I: CMV14_02715.
  D-Mannose <=> D-Mannose 6-phosphate. Protein N(pi)-phospho-L-histidine + D-Mannose <=> Protein histidine + D-Mannose 6-phosphate (R02630, EC 2.7.1.191). Catalysed by mannose PTS system EIIA component: CMV14_13765.
  beta-D-Glucose <=> beta-D-Glucose 6-phosphate. ATP + beta-D-Glucose <=> ADP + beta-D-Glucose 6-phosphate (R01600, EC 2.7.1.2). Catalysed by glucokinase: CMV14_01080.
  CTP <=> CMP. CTP + H2O <=> CMP + Diphosphate (R00515, EC 3.6.1.9, 3.6.1.-). Catalysed by nucleoside triphosphate diphosphatase: CMV14_13910; nucleoside triphosphate pyrophosphatase: CMV14_01735, maf (CMV14_06710).
  CMP <=> Cytidine. CMP + H2O <=> Cytidine + Orthophosphate (R00511, EC 3.1.3.5). Catalysed by 5'/3'-nucleotidase: CMV14_14205.
  Cytidine <=> Uridine. Cytidine + H2O <=> Uridine + Ammonia (R01878, EC 3.5.4.5). Catalysed by cytidine deaminase: CMV14_06465.
  CDP <=> CMP. ATP + CMP <=> ADP + CDP (R00512, EC 2.7.4.25). Catalysed by CMP/dCMP kinase: CMV14_00135.
  dCTP <=> dUTP. dCTP + H2O <=> dUTP + Ammonia (R02325, EC 3.5.4.13). Catalysed by dCTP deaminase: CMV14_06460.
  dUDP <=> dUMP. ATP + dUMP <=> ADP + dUDP (R02098, EC 2.7.4.9). Catalysed by dTMP kinase: tmk.
  L-Serine <=> D-Serine (R00589, EC 5.1.1.10). Catalysed by amino-acid racemase: CMV14_15585.
  L-Serine <=> Dehydroalanine. L-Serine <=> Dehydroalanine + H2O (R00590, EC 4.3.1.17). Catalysed by L-serine dehydratase: CMV14_00185, CMV14_07270.
  L-Serine <=> 5,10-Methylenetetrahydromethanopterin. L-Serine + 5,6,7,8-Tetrahydromethanopterin <=> 5,10-Methylenetetrahydromethanopterin + Glycine + H2O (R09099, EC 2.1.2.1). Catalysed by glycine hydroxymethyltransferase: glyA.
  N-Acetyl-D-glucosamine <=> N-Acetyl-alpha-D-glucosamine 1-phosphate. N-Acetyl-D-glucosamine + ATP <=> N-Acetyl-alpha-D-glucosamine 1-phosphate + ADP (R08968, EC 2.7.1.162, 2.7.1.-). Catalysed by N-acetylmuramate 1-kinase: CMV14_02505.
  Chitobiose <=> N-Acetyl-D-glucosamine. Chitobiose + H2O <=> 2 N-Acetyl-D-glucosamine (R00022, EC 3.2.1.52). Catalysed by beta-N-acetylhexosaminidase: CMV14_21265.
  Uroporphyrinogen I <=> Coproporphyrinogen I. Uroporphyrinogen I <=> Coproporphyrinogen I + 4 CO2 (R04972, EC 4.1.1.37). Catalysed by uroporphyrinogen decarboxylase: CMV14_01745.
  Heme <=> Heme O. Heme + H2O + trans,trans-Farnesyl diphosphate <=> Heme O + Diphosphate (R07411, EC 2.5.1.141). Catalysed by heme o synthase: CMV14_21525.
  Heme O <=> Heme A. Heme O + H2O + 2 Acceptor <=> Heme A + 2 Reduced acceptor (R07412, EC 1.17.99.9). Catalysed by heme a synthase: CMV14_15435.
  L-Proline <=> Hydroxyproline. L-Proline + 2-Oxoglutarate + Oxygen <=> Hydroxyproline + Succinate + CO2 (R01252, EC 1.14.11.2). Catalysed by prolyl 4-hydroxylase: CMV14_03245.
  Hydroxyproline <=> L-1-Pyrroline-3-hydroxy-5-carboxylate. Hydroxyproline + NAD+ <=> L-1-Pyrroline-3-hydroxy-5-carboxylate + NADH + H+ (R03291, EC 1.5.1.2). Catalysed by pyrroline-5-carboxylate reductase: proC.
  Hydroxyproline <=> L-1-Pyrroline-3-hydroxy-5-carboxylate. Hydroxyproline + NADP+ <=> L-1-Pyrroline-3-hydroxy-5-carboxylate + NADPH + H+ (R03293, EC 1.5.1.2). Catalysed by pyrroline-5-carboxylate reductase: proC.
  alpha-D-Ribose 1-phosphate <=> D-Ribose 5-phosphate (R01057, EC 5.4.2.2). Catalysed by phosphoglucomutase: CMV14_12315.
  UMP <=> UTP. UTP + H2O <=> UMP + Diphosphate (R00662, EC 3.6.1.9, 3.6.1.-). Catalysed by nucleoside triphosphate diphosphatase: CMV14_13910; nucleoside triphosphate pyrophosphatase: CMV14_01735, maf.
  UMP <=> Uridine. UMP + H2O <=> Uridine + Orthophosphate (R00963, EC 3.1.3.5). Catalysed by 5'/3'-nucleotidase: CMV14_14205.
  Riboflavin <=> FMN. FMN + H2O <=> Riboflavin + Orthophosphate (R00548, EC 3.1.3.2). Catalysed by acid phosphatase (class A): CMV14_23595.
  Thiamin diphosphate <=> Thiamin triphosphate. Thiamin diphosphate + ADP <=> Thiamin triphosphate + AMP (R11319, EC 2.7.4.3). Catalysed by adenylate kinase: CMV14_08080.
  Inositol 1-phosphate <=> myo-Inositol. Inositol 1-phosphate + H2O <=> myo-Inositol + Orthophosphate (R01185, EC 3.1.3.25). Catalysed by myo-inositol-1(or 4)-monophosphatase: CMV14_00995, CMV14_23370.
  Triacylated phosphatidyl-myo-inositol monomannoside <=> Triacylated phosphatidyl-myo-inositol dimannoside. GDP-D-mannose + Triacylated phosphatidyl-myo-inositol monomannoside <=> GDP + Triacylated phosphatidyl-myo-inositol dimannoside (R12041, EC 2.4.1.346). Catalysed by phosphatidyl-myo-inositol dimannoside synthase: CMV14_03555.
  Phosphatidyl-myo-inositol monomannoside <=> Phosphatidyl-myo-inositol dimannoside. GDP-D-mannose + Phosphatidyl-myo-inositol monomannoside <=> GDP + Phosphatidyl-myo-inositol dimannoside (R12040, EC 2.4.1.346). Catalysed by phosphatidyl-myo-inositol dimannoside synthase: CMV14_03555.
  Menaquinone <=> Menaquinol. Menaquinone + H+ + NADH <=> Menaquinol + NAD+ (R02964, EC 1.6.5.2). Catalysed by NAD(P)H dehydrogenase (quinone): CMV14_01200.
  3,4-Dihydroxybenzoate <=> 4-Carboxy-2-hydroxymuconate semialdehyde. 3,4-Dihydroxybenzoate + Oxygen <=> 4-Carboxy-2-hydroxymuconate semialdehyde (R01632, EC 1.13.11.8). Catalysed by protocatechuate 4,5-dioxygenase, alpha chain: ligA (CMV14_06885); protocatechuate 4,5-dioxygenase, beta chain: CMV14_06890.
  2-Polyprenyl-6-methoxyphenol <=> 2-Polyprenyl-6-methoxy-1,4-benzoquinone. 2-Polyprenyl-6-methoxyphenol + Oxygen <=> 2-Polyprenyl-6-methoxy-1,4-benzoquinone + H2O (R08773, EC 1.14.13.-). Catalysed by 2-octaprenyl-6-methoxyphenol hydroxylase: CMV14_22155.
  2-Polyprenyl-6-methoxy-1,4-benzoquinone <=> 2-Polyprenyl-3-methyl-6-methoxy-1,4-benzoquinone. 2-Polyprenyl-6-methoxy-1,4-benzoquinone + S-Adenosyl-L-methionine <=> 2-Polyprenyl-3-methyl-6-methoxy-1,4-benzoquinone + S-Adenosyl-L-homocysteine (R08774). Catalysed by demethylmenaquinone methyltransferase / 2-methoxy-6-polyprenyl-1,4-benzoquinol methylase: ubiE.
  2-Polyprenyl-3-methyl-6-methoxy-1,4-benzoquinone <=> 2-Polyprenyl-3-methyl-5-hydroxy-6-methoxy-1,4-benzoquinone. 2-Polyprenyl-3-methyl-6-methoxy-1,4-benzoquinone + Reduced acceptor + Oxygen <=> 2-Polyprenyl-3-methyl-5-hydroxy-6-methoxy-1,4-benzoquinone + Acceptor + H2O (R08775, EC 1.14.13.-). Catalysed by 3-demethoxyubiquinol 3-hydroxylase: CMV14_03365.
  Links Ubiquinol and Ubiquinone. 2 Ubiquinol + Oxygen + 4 H+ <=> 2 Ubiquinone + 2 H2O + 4 H+ (R11325, EC 7.1.1.7). Catalysed by cytochrome bd ubiquinol oxidase subunit I: CMV14_13665; cytochrome bd ubiquinol oxidase subunit II: cydB (CMV14_13660).
  meso-2,6-Diaminoheptanedioate <=> UDP-N-acetylmuramoyl-L-alanyl-gamma-D-glutamyl-meso-2,6-diaminopimelate. ATP + UDP-N-acetylmuramoyl-L-alanyl-D-glutamate + meso-2,6-Diaminoheptanedioate <=> ADP + Orthophosphate + UDP-N-acetylmuramoyl-L-alanyl-gamma-D-glutamyl-meso-2,6-diaminopimelate (R02788, EC 6.3.2.13). Catalysed by UDP-N-acetylmuramoyl-L-alanyl-D-glutamate--2,6-diaminopimelate ligase: CMV14_21170.
  UDP-N-acetylmuramoyl-L-alanyl-gamma-D-glutamyl-meso-2,6-diaminopimelate <=> UDP-N-acetylmuramoyl-L-alanyl-D-glutamyl-6-carboxy-L-lysyl-D-alanyl-D-alanine. ATP + UDP-N-acetylmuramoyl-L-alanyl-gamma-D-glutamyl-meso-2,6-diaminopimelate + D-Alanyl-D-alanine <=> ADP + Orthophosphate + UDP-N-acetylmuramoyl-L-alanyl-D-glutamyl-6-carboxy-L-lysyl-D-alanyl-D-alanine (R04617, EC 6.3.2.10). Catalysed by UDP-N-acetylmuramoyl-tripeptide--D-alanyl-D-alanine ligase: CMV14_21175.
  UDP-N-acetylmuramoyl-L-alanyl-D-glutamyl-6-carboxy-L-lysyl-D-alanyl-D-alanine <=> Undecaprenyl-diphospho-N-acetylmuramoyl-L-alanyl-D-glutamyl-meso-2,6-diaminopimeloyl-D-alanyl-D-alanine. UDP-N-acetylmuramoyl-L-alanyl-D-glutamyl-6-carboxy-L-lysyl-D-alanyl-D-alanine + di-trans,poly-cis-Undecaprenyl phosphate <=> UMP + Undecaprenyl-diphospho-N-acetylmuramoyl-L-alanyl-D-glutamyl-meso-2,6-diaminopimeloyl-D-alanyl-D-alanine (R05630, EC 2.7.8.13). Catalysed by phospho-N-acetylmuramoyl-pentapeptide-transferase: CMV14_21180.
  Undecaprenyl-diphospho-N-acetylmuramoyl-L-alanyl-D-glutamyl-meso-2,6-diaminopimeloyl-D-alanyl-D-alanine <=> Undecaprenyl-diphospho-N-acetylmuramoyl-(N-acetylglucosamine)-L-alanyl-D-glutamyl-meso-2,6-diaminopimeloyl-D-alanyl-D-alanine. Undecaprenyl-diphospho-N-acetylmuramoyl-L-alanyl-D-glutamyl-meso-2,6-diaminopimeloyl-D-alanyl-D-alanine + UDP-N-acetyl-alpha-D-glucosamine <=> Undecaprenyl-diphospho-N-acetylmuramoyl-(N-acetylglucosamine)-L-alanyl-D-glutamyl-meso-2,6-diaminopimeloyl-D-alanyl-D-alanine + UDP (R05032, EC 2.4.1.227). Catalysed by UDP-N-acetylglucosamine--N-acetylmuramyl-(pentapeptide) pyrophosphoryl-undecaprenol N-acetylglucosamine transferase: murG (CMV14_21195).
  UDP-glucose <=> D-Glucose 1-phosphate. UDP-glucose + H2O <=> UMP + D-Glucose 1-phosphate (R00287, EC 3.6.1.9). Catalysed by nucleoside triphosphate diphosphatase: CMV14_13910.
  Sucrose <=> D-Glucose + D-Fructose. Sucrose + H2O <=> D-Fructose + D-Glucose (R00801, EC 3.2.1.20). Catalysed by alpha-glucosidase: CMV14_12305.
  UDP-glucose <=> alpha,alpha'-Trehalose 6-phosphate. UDP-glucose + alpha-D-Glucose 6-phosphate <=> UDP + alpha,alpha'-Trehalose 6-phosphate (R02737, EC 2.4.1.15). Catalysed by trehalose 6-phosphate synthase: CMV14_06000.
  alpha,alpha'-Trehalose 6-phosphate <=> alpha,alpha-Trehalose. alpha,alpha'-Trehalose 6-phosphate + H2O <=> alpha,alpha-Trehalose + Orthophosphate (R02778, EC 3.1.3.12). Catalysed by trehalose 6-phosphate phosphatase: otsB (CMV14_05990).
  D-Glucuronolactone <=> D-Glucarate. D-Glucuronolactone + NAD+ + 2 H2O <=> D-Glucarate + NADH + H+ (R02957, EC 1.2.1.3). Catalysed by aldehyde dehydrogenase (NAD+): CMV14_05915, CMV14_08190, CMV14_09730, CMV14_09895, CMV14_09970, CMV14_16900, CMV14_20795.
  O-Succinyl-L-homoserine <=> L-Homocysteine. O-Succinyl-L-homoserine + Hydrogen sulfide <=> L-Homocysteine + Succinate (R01288, EC 2.5.1.-). Catalysed by O-succinylhomoserine sulfhydrylase: metZ (CMV14_10550).
  Toluate <=> cis-1,2-Dihydroxy-4-methylcyclohexa-3,5-diene-1-carboxylate. Toluate + Oxygen + NADPH + H+ <=> cis-1,2-Dihydroxy-4-methylcyclohexa-3,5-diene-1-carboxylate + NADP+ (R05291, EC 1.14.12.-). Catalysed by benzoate/toluate 1,2-dioxygenase subunit alpha: CMV14_15895; benzoate/toluate 1,2-dioxygenase subunit beta: CMV14_15890.
  Indole-3-acetaldehyde <=> Indole-3-acetate. Indole-3-acetaldehyde + NAD+ + H2O <=> Indole-3-acetate + NADH + H+ (R02678, EC 1.2.1.3). Catalysed by aldehyde dehydrogenase (NAD+): CMV14_05915, CMV14_08190, CMV14_09730, CMV14_09895, CMV14_09970, CMV14_16900, CMV14_20795.
  (Indol-3-yl)acetamide <=> Indole-3-acetate. (Indol-3-yl)acetamide + H2O <=> Indole-3-acetate + Ammonia (R03096, EC 3.5.1.4). Catalysed by amidase: CMV14_03650.

This pathway is Metabolic pathways - Rhizorhabdus dicambivorans.
KEGG pathway rdi01100
